iCTH669 (Wheaties91/ctherm_tsacch_coculture): Nucleotide Salvage Pathway
Organism: an organism or community that the file does not name
69 reactions and 32 genes.
The model file names no subsystems; reactions are grouped by the subsystem or pathway that their identifiers have in BiGG, VMH, KEGG or MetaCyc, so a group may be only a fragment of its pathway.

- ATP_c + Reduced thioredoxin → dATP_c + H2O_c + Oxidized thioredoxin in the cytosol. Ribonucleoside triphosphate reductase  ATP (EC 1.17.4.2), encoded by GenBank_anaerobic_ribonucleoside__triphosphate_reductase_Clo1313_1580.
- dATP_c + H2O_c → dAMP_c + H plus c + PPi_c in the cytosol. Nucleoside triphosphate pyrophosphorylase (datp) (EC 3.6.1.9, 3.6.1.19), encoded by GenBank_MazG_family_protein_Clo1313_0245.
- ATP_c + dAMP_c → ADP_c + dADP_c in the cytosol. Deoxyadenylate kinase (EC 2.7.4.3, 2.7.4.11), encoded by GenBank_adenylate_kinase_Clo1313_0466.
- AMP_c + ATP_c ⇌ 2 ADP_c in the cytosol. Adenylate kinase (EC 2.7.4.3), encoded by GenBank_adenylate_kinase_Clo1313_0466.
- ATP_c + UDP_c ⇌ ADP_c + UTP_c in the cytosol. Nucleoside-diphosphate kinase (ATP:UDP) (EC 2.7.4.6), encoded by GenBank_Nucleoside__diphosphate_kinase_Clo1313_1508.
- ATP_c + UMP_c ⇌ ADP_c + UDP_c in the cytosol. UMP kinase (EC 2.7.4.4, 2.7.4.14, 2.7.4.22), encoded by GenBank_uridylate_kinase_Clo1313_1211.
- ATP_c + GDP_c ⇌ ADP_c + GTP_c in the cytosol. Nucleoside-diphosphate kinase (ATP:GDP) (EC 2.7.4.6), encoded by GenBank_Nucleoside__diphosphate_kinase_Clo1313_1508.
- ATP_c + GMP_c ⇌ ADP_c + GDP_c in the cytosol. Guanylate kinase (GMP:ATP) (EC 2.7.4.8, 2.7.4.12), encoded by GenBank_guanylate_kinase_Clo1313_0941.
- ATP_c + CMP_c ⇌ ADP_c + CDP_c in the cytosol. Cytidylate kinase (CMP) (EC 2.7.4.14, 2.7.4.25), encoded by GenBank_cytidylate_kinase_Clo1313_1512.
- ATP_c + CDP_c ⇌ ADP_c + CTP_c in the cytosol. Nucleoside-diphosphate kinase (ATP:CDP) (EC 2.7.4.6), encoded by GenBank_Nucleoside__diphosphate_kinase_Clo1313_1508.
- ADP_c + Reduced thioredoxin → dADP_c + H2O_c + Oxidized thioredoxin in the cytosol. Ribonucleoside diphosphate reductase  nuclear (EC 1.17.4.1), encoded by GenBank_ribonucleoside__diphosphate_reductase,_adenosylcobalamin__dependent_Clo1313_2179.
- ATP_c + dADP_c → ADP_c + dATP_c in the cytosol. Nucleoside-diphosphate kinase (EC 2.7.4.6), encoded by GenBank_Nucleoside__diphosphate_kinase_Clo1313_1508.
- ATP_c + dTMP_c ⇌ ADP_c + dTDP_c in the cytosol. DTMP kinase (EC 2.7.4.9, 2.7.4.12), encoded by GenBank_thymidylate_kinase_Clo1313_2765.
- ATP_c + dUMP_c ⇌ ADP_c + dUDP_c in the cytosol. Uridylate kinase (dUMP) (EC 2.7.4.13, 2.7.4.4, 2.7.4.9), encoded by GenBank_thymidylate_kinase_Clo1313_2765.
- ATP_c + dUDP_c → ADP_c + dUTP_c in the cytosol. Nucleoside-diphosphate kinase (ATP:dUDP) (EC 2.7.4.6), encoded by GenBank_Nucleoside__diphosphate_kinase_Clo1313_1508.
- dUTP_c + H2O_c → dUMP_c + H plus c + PPi_c in the cytosol. DUTP diphosphatase (EC 3.6.1.19, 3.6.1.23), encoded by GenBank_deoxyuridine_5'__triphosphate_nucleotidohydrolase_Dut_Clo1313_2743.
- dUMP_c + 5 10 Methylenetetrahydrofolate c → Dihydrofolate_c + dTMP_c in the cytosol. Thymidylate synthase (EC 2.1.1.45), encoded by GenBank_thymidylate_synthase_Clo1313_1030.
- dTMP_c + H2O_c → Thymidine_c + Phosphate_c in the cytosol. 5'-nucleotidase (dTMP) (EC 3.1.3.35, 3.1.3.5, 3.1.3.89), encoded by GenBank_metal_dependent_phosphohydrolase_Clo1313_3022.
- Adenosine_c + Phosphate_c ⇌ Adenine_c + Ribose 1 phosphate c in the cytosol. Purine-nucleoside phosphorylase (Adenosine) (EC 2.4.2.1), encoded by GenBank_protein_of_unknown_function_DUF152_Clo1313_1306 or GenBank_purine_nucleoside_phosphorylase_I,_inosine_and_guanosine__specific_Clo1313_1056 or GenBank_purine_nucleoside_phosphorylase_Clo1313_2341.
- Adenine_c + 5-Phospho-alpha-D-ribose 1-diphosphate → AMP_c + H plus c + PPi_c in the cytosol. Adenine phosphoribosyltransferase (EC 2.4.2.7, 2.4.2.8), encoded by GenBank_adenine_phosphoribosyltransferase_Clo1313_0908 or GenBank_hypoxanthine_phosphoribosyltransferase_Clo1313_2927.
- Cytidine_c + H2O_c + H plus c → NH3_c + Uridine_c in the cytosol. Cytidine deaminase (EC 3.5.4.5), encoded by GenBank_cytidine_deaminase_Clo1313_1145 or GenBank_cytidine_deaminase_Clo1313_2348.
- Adenosine_c + H2O_c + H plus c ⇌ Inosine_c + NH3_c in the cytosol. adenosine deaminase (EC 3.5.4.4), encoded by GenBank_protein_of_unknown_function_DUF152_Clo1313_1306.
- Inosine_c + Phosphate_c ⇌ HYXN_c + Ribose 1 phosphate c in the cytosol. Purine-nucleoside phosphorylase (Inosine) (EC 2.4.2.1, 2.4.2.15), encoded by GenBank_protein_of_unknown_function_DUF152_Clo1313_1306 or GenBank_purine_nucleoside_phosphorylase_I,_inosine_and_guanosine__specific_Clo1313_1056 or GenBank_purine_nucleoside_phosphorylase_Clo1313_2341.
- Deoxyinosine_c + Phosphate_c ⇌ deoxyribose 1 phosphate c + HYXN_c in the cytosol. Purine-nucleoside phosphorylase (Deoxyinosine) (EC 2.4.2.1, 2.4.2.4), encoded by GenBank_protein_of_unknown_function_DUF152_Clo1313_1306 or GenBank_purine_nucleoside_phosphorylase_I,_inosine_and_guanosine__specific_Clo1313_1056 or GenBank_purine_nucleoside_phosphorylase_Clo1313_2341.
- Deoxyguanosine_c + Phosphate_c ⇌ deoxyribose 1 phosphate c + Guanine_c in the cytosol. Purine-nucleoside phosphorylase (Deoxyguanosine) (EC 2.4.2.1, 2.4.2.4), encoded by GenBank_protein_of_unknown_function_DUF152_Clo1313_1306 or GenBank_purine_nucleoside_phosphorylase_I,_inosine_and_guanosine__specific_Clo1313_1056 or GenBank_purine_nucleoside_phosphorylase_Clo1313_2341.
- Deoxyuridine_c + Phosphate_c ⇌ deoxyribose 1 phosphate c + Uracil_c in the cytosol. Deoxyuridine phosphorylase (EC 2.4.2.1, 2.4.2.4, 2.4.2.23), encoded by GenBank_protein_of_unknown_function_DUF152_Clo1313_1306 or GenBank_purine_nucleoside_phosphorylase_I,_inosine_and_guanosine__specific_Clo1313_1056 or GenBank_purine_nucleoside_phosphorylase_Clo1313_2341.
- Deoxyadenosine_c + Phosphate_c ⇌ deoxyribose 1 phosphate c + Adenine_c in the cytosol. Purine-nucleoside phosphorylase (Deoxyadenosine) (EC 2.4.2.1), encoded by GenBank_protein_of_unknown_function_DUF152_Clo1313_1306 or GenBank_purine_nucleoside_phosphorylase_I,_inosine_and_guanosine__specific_Clo1313_1056 or GenBank_purine_nucleoside_phosphorylase_Clo1313_2341.
- Phosphate_c + Thymidine_c ⇌ deoxyribose 1 phosphate c + Thymine in the cytosol. Thymidine phosphorylase (EC 2.4.2.4), no gene assigned.
- 5-Phospho-alpha-D-ribose 1-diphosphate + Uracil_c → H plus c + PPi_c + UMP_c in the cytosol. Uracil phosphoribosyltransferase (EC 2.4.2.9), encoded by GenBank_uracil_phosphoribosyltransferase_Clo1313_0185 or GenBank_phosphoribosyltransferase_Clo1313_1262.
- dCTP_c + H2O_c + H plus c → dUTP_c + NH3_c in the cytosol. DCTP deaminase (EC 3.5.4.13), encoded by GenBank_deoxycytidine_triphosphate_deaminase_Clo1313_2239.
- Deoxycytidine_c + H2O_c + H plus c → Deoxyuridine_c + NH3_c in the cytosol. Deoxycytidine deaminase (EC 3.5.4.5, 3.5.4.14), encoded by GenBank_cytidine_deaminase_Clo1313_1145 or GenBank_cytidine_deaminase_Clo1313_2348.
- dUMP_c + H2O_c ⇌ Deoxyuridine_c + Phosphate_c in the cytosol. 5'-nucleotidase (dUMP) (EC 3.1.3.89), encoded by GenBank_metal_dependent_phosphohydrolase_Clo1313_3022.
- Guanosine_c + Phosphate_c ⇌ Guanine_c + Ribose 1 phosphate c in the cytosol. Purine-nucleoside phosphorylase (Guanosine) (EC 2.4.2.1, 2.4.2.15), encoded by GenBank_protein_of_unknown_function_DUF152_Clo1313_1306 or GenBank_purine_nucleoside_phosphorylase_I,_inosine_and_guanosine__specific_Clo1313_1056 or GenBank_purine_nucleoside_phosphorylase_Clo1313_2341.
- Phosphate_c + Xanthosine_c ⇌ Ribose 1 phosphate c + xanthine in the cytosol. Purine-nucleoside phosphorylase (Xanthosine) (EC 2.4.2.1, 2.4.2.-), encoded by GenBank_protein_of_unknown_function_DUF152_Clo1313_1306 or GenBank_purine_nucleoside_phosphorylase_I,_inosine_and_guanosine__specific_Clo1313_1056 or GenBank_purine_nucleoside_phosphorylase_Clo1313_2341.
- Phosphate_c + Uridine_c ⇌ Ribose 1 phosphate c + Uracil_c in the cytosol. Pyrimidine-nucleoside phosphorylase (uracil) (EC 2.4.2.2), encoded by GenBank_pyrimidine__nucleoside_phosphorylase_Clo1313_1545.
- 5-Phospho-alpha-D-ribose 1-diphosphate + xanthine ⇌ PPi_c + xanthosin 5-phosphate (XMP) + H plus c in the cytosol. Xanthine phosphoribosyltransferase (EC 2.4.2.8, 2.4.2.22), encoded by GenBank_hypoxanthine_phosphoribosyltransferase_Clo1313_2927.
- HYXN_c + 5-Phospho-alpha-D-ribose 1-diphosphate ⇌ inosine monophosphate (IMP) + PPi_c + H plus c in the cytosol. Hypoxanthine phosphoribosyltransferase (Hypoxanthine) (EC 2.4.2.8), encoded by GenBank_hypoxanthine_phosphoribosyltransferase_Clo1313_2927.
- H2O_c + UMP_c → Phosphate_c + Uridine_c in the cytosol. 5'-nucleotidase (UMP) (EC 3.1.3.5), no gene assigned. Closed in the default model.
- ATP_c + Uridine_c → ADP_c + H plus c + UMP_c in the cytosol. Uridine kinase  ATPUridine (EC 2.7.1.48), encoded by GenBank_TGS_domain__containing_protein_Clo1313_1891.
- GTP_c + Uridine_c → GDP_c + H plus c + UMP_c in the cytosol. Uridine kinase (GTP:Uridine) (EC 2.7.1.48), encoded by GenBank_TGS_domain__containing_protein_Clo1313_1891.
- GDP_c + Reduced thioredoxin → dGDP_c + H2O_c + Oxidized thioredoxin in the cytosol. Ribonucleoside-diphosphate reductase (GDP) (EC 1.17.4.1), encoded by GenBank_ribonucleoside__diphosphate_reductase,_adenosylcobalamin__dependent_Clo1313_2179.
- ATP_c + dGDP_c → ADP_c + dGTP_c in the cytosol. Nucleoside-diphosphate kinase (ATP:dGDP) (EC 2.7.4.6), encoded by GenBank_Nucleoside__diphosphate_kinase_Clo1313_1508.
- dGTP_c + H2O_c → dGMP_c + H plus c + PPi_c in the cytosol. Nucleoside triphosphate pyrophosphorylase (dgtp) (EC 3.6.1.-, 3.6.1.19), encoded by GenBank_NUDIX_hydrolase_Clo1313_1549 or GenBank_ribosome_small_subunit__dependent_GTPase_A_Clo1313_1662 or GenBank_maf_protein_Clo1313_2144 or GenBank_ribosome_small_subunit__dependent_GTPase_A_Clo1313_2278.
- ATP_c + dGMP_c → ADP_c + dGDP_c in the cytosol. Deoxyguanylate kinase (dGMP:ATP) (EC 2.7.4.8, 2.7.4.12), encoded by GenBank_guanylate_kinase_Clo1313_0941.
- dGMP_c + H2O_c → Deoxyguanosine_c + Phosphate_c in the cytosol. 5'-nucleotidase (dGMP) (EC 3.1.3.5, 3.1.3.89), encoded by GenBank_metal_dependent_phosphohydrolase_Clo1313_3022.
- dGTP_c + H2O_c → Deoxyguanosine_c + Triphosphate_c in the cytosol. Nucleoside triphosphate tripolyhydrolase (EC 3.1.5.1), encoded by GenBank_deoxyguanosinetriphosphate_triphosphohydrolase_Clo1313_1321 or GenBank_metal__dependent_phosphohydrolase_HD_sub_domain_Clo1313_2798.
- GTP_c + H2O_c → GMP_c + H plus c + PPi_c in the cytosol. Nucleoside triphosphate pyrophosphorylase (gtp) (EC 3.6.1.-, 3.6.1.8, 3.6.1.19), encoded by GenBank_MazG_family_protein_Clo1313_0245.
- dCTP_c + H2O_c → dCMP_c + H plus c + PPi_c in the cytosol. Nucleoside triphosphate pyrophosphorylase (gtp) (EC 3.6.1.12, 3.6.1.65, 3.6.1.9), encoded by GenBank_MazG_family_protein_Clo1313_0245.
- ATP_c + dCMP_c → ADP_c + dCDP_c in the cytosol. Cytidylate kinase (dCMP) (EC 2.7.4.14, 2.7.4.25), encoded by GenBank_cytidylate_kinase_Clo1313_1512.
- ATP_c + dCDP_c → ADP_c + dCTP_c in the cytosol. ATP:dCDP phosphotransferase (EC 2.7.4.6), encoded by GenBank_Nucleoside__diphosphate_kinase_Clo1313_1508.
- CTP_c + H2O_c → CMP_c + H plus c + PPi_c in the cytosol. Nucleoside triphosphate pyrophosphorylase (ctp) (EC 3.6.1.65, 3.6.1.8, 3.6.1.9), encoded by GenBank_MazG_family_protein_Clo1313_0245.
- H2O_c + CMP_c → Phosphate_c + Cytidine_c in the cytosol. 5'-nucleotidase (CMP) (EC 3.1.3.5, 3.1.3.91), no gene assigned. Closed in the default model.
- ATP_c + Cytidine_c → ADP_c + CMP_c + H plus c in the cytosol. ATP:cytidine 5'-phosphotransferase (EC 2.7.1.48), encoded by GenBank_TGS_domain__containing_protein_Clo1313_1891.
- Cytidine_c + GTP_c → CMP_c + GDP_c + H plus c in the cytosol. Cytidine kinase (GTP) (EC 2.7.1.48), encoded by GenBank_TGS_domain__containing_protein_Clo1313_1891.
- H2O_c + ITP_c → H plus c + inosine monophosphate (IMP) + PPi_c in the cytosol. Nucleoside triphosphate pyrophosphorylase (itp) (EC 3.6.1.8, 3.6.1.19, 3.6.1.66), encoded by GenBank_non__canonical_purine_NTP_pyrophosphatase,_rdgB/HAM1_family_Clo1313_2044.
- ADPribose_c + H2O_c → AMP_c + 2 H plus c + ribose 5 phosphate c in the cytosol. ADPribose diphosphatase (EC 3.6.1.13, 3.6.1.21, 3.6.1.-), encoded by GenBank_NUDIX_hydrolase_Clo1313_1549.
- ATP_c + H2O_c → AMP_c + H plus c + PPi_c in the cytosol. Nucleoside triphosphate pyrophosphorylase (atp) (EC 3.6.1.8, 3.6.1.9), encoded by GenBank_MazG_family_protein_Clo1313_0245.
- TTP_c + H2O_c → dTMP_c + H plus c + PPi_c in the cytosol. Nucleoside triphosphate pyrophosphorylase (dttp) (EC 3.6.1.19, 3.6.1.9), encoded by GenBank_MazG_family_protein_Clo1313_0245.
- dTMP_c + H2O_c → Thymidine_c + Phosphate_c in the cytosol. 5'-nucleotidase (dCMP) (EC 3.1.3.5, 3.1.3.89), encoded by GenBank_metal_dependent_phosphohydrolase_Clo1313_3022.
- TTP_c + H2O_c → dTMP_c + H plus c + PPi_c in the cytosol. Nucleoside triphosphate pyrophosphorylase (dttp) (EC 3.6.1.8, 3.6.1.9), encoded by GenBank_MazG_family_protein_Clo1313_0245.
- H2O_c + XTP_c → 2 H plus c + PPi_c + xanthosin 5-phosphate (XMP) in the cytosol. Nucleoside triphosphate pyrophosphorylase (xtp) (EC 3.6.1.-, 3.6.1.66), encoded by GenBank_non__canonical_purine_NTP_pyrophosphatase,_rdgB/HAM1_family_Clo1313_2044.
- dITP_c + H2O_c → dIMP_c + H plus c + PPi_c in the cytosol. Nucleoside triphosphate pyrophosphorylase (ditp) (EC 3.6.1.-, 3.6.1.66), encoded by GenBank_non__canonical_purine_NTP_pyrophosphatase,_rdgB/HAM1_family_Clo1313_2044.
- GTP_c + H2O_c → GDP_c + Phosphate_c + H plus c in the cytosol. Nucleoside-triphosphatase (GTP) (EC 3.6.1.15, 3.6.1.5, 3.6.5.1, 3.6.5.2, 3.6.5.3, 3.6.5.4, 3.6.5.5, 3.6.5.6), encoded by GenBank_signal_recognition_particle_protein_Clo1313_1452.
- ATP_c + dTDP_c → ADP_c + TTP_c in the cytosol. Nucleoside-diphosphate kinase (ATP:dTDP) (EC 2.7.4.6), encoded by GenBank_Nucleoside__diphosphate_kinase_Clo1313_1508.
- CTP_c + Reduced thioredoxin → dCTP_c + H2O_c + Oxidized thioredoxin in the cytosol. Ribonucleoside triphosphate reductase  CTP (EC 1.17.4.2), encoded by GenBank_anaerobic_ribonucleoside__triphosphate_reductase_Clo1313_1580.
- CDP_c + Reduced thioredoxin → dCDP_c + H2O_c + Oxidized thioredoxin in the cytosol. Ribonucleoside-diphosphate reductase (CDP) (EC 1.17.4.1), encoded by GenBank_ribonucleoside__diphosphate_reductase,_adenosylcobalamin__dependent_Clo1313_2179.
- GTP_c + Reduced thioredoxin → dGTP_c + H2O_c + Oxidized thioredoxin in the cytosol. Ribonucleoside triphosphate reductase  GTP (EC 1.17.4.2), encoded by GenBank_anaerobic_ribonucleoside__triphosphate_reductase_Clo1313_1580.
- Reduced thioredoxin + UDP_c → dUDP_c + H2O_c + Oxidized thioredoxin in the cytosol. Ribonucleoside diphosphate reductase  UDP   nuclear (EC 1.17.4.1), encoded by GenBank_ribonucleoside__diphosphate_reductase,_adenosylcobalamin__dependent_Clo1313_2179.
- Reduced thioredoxin + UTP_c → dUTP_c + H2O_c + Oxidized thioredoxin in the cytosol. Ribonucleoside triphosphate reductase (UTP) (EC 1.17.4.2), encoded by GenBank_anaerobic_ribonucleoside__triphosphate_reductase_Clo1313_1580.